Pyruvate metabolism in Campylobacter sputorum bv faecalis CCUG 20703
Subsystem of EMBL GEMs Campylobacter sputorum bv faecalis CCUG 20703, a genome-scale metabolic model of Campylobacter sputorum bv faecalis CCUG 20703. It holds 3 reactions and 3 genes.
The model file names no subsystems; reactions are grouped by the subsystem or pathway that their identifiers have in BiGG, VMH, KEGG or MetaCyc, so a group may be only a fragment of its pathway.

reaction | equation | compartment | EC | gene rule | PMID
Acetate kinase | Acetate + ATP ⇌ Acetyl phosphate + ADP | cytosol | 2.7.2.15 | WP_089188388.1 | -
Phosphotransacetylase | Acetyl-CoA + Phosphate ⇌ Acetyl phosphate + CoA | cytosol | 2.3.1.8 | WP_089188387.1 | -
Lactate racemase | L-Lactate ⇌ D-Lactate | cytosol | 5.1.2.1 | WP_089182354.1 | -

Genes: WP_089188388.1, WP_089182354.1, WP_089188387.1